One subsystem of Path2Models BMID000000141914, a genome-scale metabolic model of Brucella melitensis biotype 2 (strain ATCC 23457): 30 reactions and 38 genes.
The model assigns no subsystems; reactions are grouped by the KEGG pathway of their KEGG reaction, so a group may be only a fragment of its pathway. Arrows are two-way because the pipeline did not curate directions.

- H(+) + CMP + 3-sn-phosphatidyl-L-serine <-> a CDP-diacylglycerol + L-serine in the intracellular. CDP-diacylglycerol:L-serine 3-phosphatidyltransferase (EC 2.7.8.8), encoded by BMEA_A0477 or MetaCyc_GJOX_458_MONOMER.
- H(+) + a 1,2-diacyl-sn-glycero-3-phosphocholine + CMP <-> a CDP-diacylglycerol + choline in the intracellular. CDP-diacylglycerol:choline O-phosphatidyltransferase (EC 2.7.8.24), encoded by BMEA_B0545 or MetaCyc_GJOX_2716_MONOMER.
- H(+) + diphosphate(3-) + a CDP-diacylglycerol <-> H(+) + a 1,2-diacylglycerol-3-phosphate + CTP(3-) in the intracellular. CTP:phosphatidate cytidyltransferase (EC 2.7.7.41), encoded by BMEA_A1200 or MetaCyc_GJOX_1166_MONOMER.
- a 1,2-diacylglycerol-3-phosphate + CoA <-> 1-acyl-sn-glycerol 3-phosphate + acyl-CoA in the intracellular. acyl-CoA:1-acyl-sn-glycerol-3-phosphate 2-O-acyltransferase (EC 2.3.1.51), encoded by BMEA_A2053 or BMEA_A2212 or MetaCyc_GJOX_2154_MONOMER.
- CoA + 1-acyl-sn-glycerol 3-phosphate <-> acyl-CoA + sn-glycerol 3-phosphate(2-) in the intracellular. acyl-CoA:sn-glycerol-3-phosphate 1-O-acyltransferase (EC 2.3.1.15), encoded by BMEA_A0814 or BMEA_B0576 or MetaCyc_GJOX_2747_MONOMER or MetaCyc_GJOX_786_MONOMER.
- H(+) + NADH(2-) + glycerone phosphate <-> sn-glycerol 3-phosphate(2-) + NAD(+) in the intracellular. sn-Glycerol-3-phosphate:NAD+ 2-oxidoreductase (EC 1.1.1.261, 1.1.1.8, 1.1.1.94), encoded by BMEA_A1942.
- H(+) + NADPH + glycerone phosphate <-> NADP(+) + sn-glycerol 3-phosphate(2-) in the intracellular. sn-Glycerol-3-phosphate:NADP+ 2-oxidoreductase (EC 1.1.1.261, 1.1.1.94), encoded by BMEA_A1942 or MetaCyc_GJOX_3005_MONOMER or MetaCyc_GJOX_199_MONOMER or MetaCyc_GJOX_1891_MONOMER.
- H(+) + sn-glycerol 3-phosphate(2-) + FAD <-> H(+) + FADH2 + glycerone phosphate in the intracellular. sn-Glycerol-3-phosphate:(acceptor) 2-oxidoreductase (EC 1.1.5.3, 1.1.99.5), encoded by BMEA_A0209 or BMEA_B0844.
- H(+) + NADPH + glycerone phosphate <-> sn-glycerol 1-phosphate(2-) + NADP(+) in the intracellular. sn-Glycerol-1-phosphate:NADP 2-oxidoreductase (EC 1.1.1.261), encoded by MetaCyc_GJOX_351_MONOMER.
- H(+) + CMP + 3-(3-sn-phosphatidyl)-sn-glycerol 1-phosphate <-> a CDP-diacylglycerol + sn-glycerol 3-phosphate(2-) in the intracellular. CDP-diacylglycerol:sn-glycerol-3-phosphate 3-phosphatidyltransferase (EC 2.7.8.5), encoded by BMEA_A0734 or MetaCyc_GJOX_707_MONOMER.
- H(+) + CMP + a cardiolipin <-> a CDP-diacylglycerol + sn-glycerol 3-phosphate(2-) in the intracellular. CDP-diacylglycerol:phosphatidylglycerol 3-phosphatidyltransferase (EC 2.7.8.-, 2.7.8.5), encoded by BMEA_B1047 or MetaCyc_GJOX_3204_MONOMER.
- alditol + a cardiolipin <-> 2 sn-glycerol 3-phosphate(2-) in the intracellular. R07390 (EC 2.7.8.-), encoded by BMEA_B1047 or MetaCyc_GJOX_3204_MONOMER.
- H2O + L-alpha-glycerophosphocholine <-> H(+) + sn-glycerol 3-phosphate(2-) + choline in the intracellular. sn-Glycero-3-phosphocholine glycerophosphohydrolase (EC 3.1.4.2, 3.1.4.46), encoded by MetaCyc_GJOX_2269_MONOMER or MetaCyc_GJOX_1165_MONOMER or MetaCyc_GJOX_1700_MONOMER.
- H(+) + choline phosphate + ADP <-> ATP + choline in the intracellular. ATP:choline phosphotransferase (EC 2.7.1.32), encoded by MetaCyc_GJOX_2785_MONOMER.
- H2O + 3-(3-sn-phosphatidyl)-sn-glycerol 1-phosphate <-> sn-glycerol 3-phosphate(2-) + phosphate in the intracellular. Phosphatidylglycerophosphate phosphohydrolase (EC 3.1.3.27), no gene assigned.
- H(+) + a 1,2-diacylglycerol-3-phosphate + ADP <-> ATP + 1,2-diacyl-sn-glycerol in the intracellular. ATP:1,2-diacylglycerol 3-phosphotransferase (EC 2.7.1.107), encoded by BMEA_A1055 or MetaCyc_GJOX_1024_MONOMER.
- 1,2-diacyl-sn-glycerol + phosphate <-> a 1,2-diacylglycerol-3-phosphate + H2O in the intracellular. 1,2-diacyl-sn-glycerol 3-phosphate phosphohydrolase (EC 3.1.3.4, 3.1.3.81), encoded by BMEA_A1055.
- H(+) + a 1,2-diacylglycerol-3-phosphate + CDP <-> 1,2-diacyl-sn-glycerol + CTP(3-) in the intracellular. CTP:1,2-diacyl-sn-glycerol 3-phosphotransferase (EC 2.7.1.174), encoded by BMEA_A1055.
- H(+) + a 1,2-diacyl-sn-glycero-3-phosphocholine + CMP <-> CDP-choline(1-) + 1,2-diacyl-sn-glycerol in the intracellular. CDP-choline:1,2-diacyl-sn-glycerol cholinephosphotransferase (EC 2.7.8.2), no gene assigned.
- H(+) + choline phosphate + CTP(3-) <-> H(+) + diphosphate(3-) + CDP-choline(1-) in the intracellular. CTP:choline-phosphate cytidylyltransferase (EC 2.7.7.15), no gene assigned.
- ethanolamine + 3-sn-phosphatidyl-L-serine <-> sn-glycero-3-phosphoethanolamine zwitterion + L-serine in the intracellular. L-1-phosphatidylethanolamine:L-serine phosphatidyltransferase (EC 2.7.8.29), encoded by BMEA_A0476.
- H2O + 1-acyl-sn-glycero-3-phosphoethanolamine <-> H(+) + sn-glycero-3-phosphoethanolamine zwitterion + fatty acid anion in the intracellular. 1-Acyl-sn-glycero-3-phosphoethanolamine aldehydohydrolase (EC 3.1.1.5), encoded by BMEA_B0049.
- H2O + 2-acyl-sn-glycero-3-phosphoethanolamine <-> sn-glycero-3-phosphoethanolamine zwitterion + fatty acid anion in the intracellular. L-2-Lysophosphatidylethanolamine aldehydohydrolase (EC 3.1.1.5), encoded by BMEA_B0049.
- H2O + 2-acylglycerophosphocholine <-> H(+) + L-alpha-glycerophosphocholine + fatty acid anion in the intracellular. R02744 (EC 3.1.1.5), encoded by BMEA_B0049 or MetaCyc_GJOX_2234_MONOMER or MetaCyc_GJOX_1467_MONOMER.
- H2O + 1-acylglycerophosphocholine <-> L-alpha-glycerophosphocholine + fatty acid anion in the intracellular. 1-Acyl-sn-glycero-3-phosphocholine acylhydrolase (EC 3.1.1.4, 3.1.1.5), encoded by BMEA_B0049.
- H(+) + 3-sn-phosphatidyl-L-serine <-> CO(2) + sn-glycero-3-phosphoethanolamine zwitterion in the intracellular. Phsophatidyl-L-serine carboxy-lyase (EC 4.1.1.65), encoded by BMEA_A0476 or MetaCyc_GJOX_457_MONOMER.
- H(+) + S-adenosyl-L-homocysteine + phosphatidyl-N-methylethanolamine <-> S-adenosyl-L-methionine + sn-glycero-3-phosphoethanolamine zwitterion in the intracellular. S-Adenosyl-L-methionine:phosphatidylethanolamine N-methyltransferase (EC 2.1.1.17), encoded by BMEA_A2189 or MetaCyc_GJOX_2131_MONOMER.
- H(+) + a 1,2-diacyl-sn-glycero-3-phosphocholine + S-adenosyl-L-homocysteine <-> S-adenosyl-L-methionine + phosphatidyl-N,N-dimethylethanolamine in the intracellular. S-Adenosyl-L-methionine:phosphatidyl-N-dimethylethanolamine N-methyltransferase (EC 2.1.1.16, 2.1.1.71), encoded by BMEA_A2189 or MetaCyc_GJOX_2131_MONOMER.
- H(+) + S-adenosyl-L-homocysteine + phosphatidyl-N,N-dimethylethanolamine <-> S-adenosyl-L-methionine + phosphatidyl-N-methylethanolamine in the intracellular. S-Adenosyl-L-methionine:phosphatidyl-N-methylethanolamine N-methyltransferase (EC 2.1.1.16, 2.1.1.71), encoded by BMEA_A2189 or MetaCyc_GJOX_2131_MONOMER.
- H2O + serine phosphoethanolamine dizwitterion <-> H(+) + phosphoethanolamine + L-serine in the intracellular. serine-phosphoethanolamine ethanolaminephosphohydrolase (EC 3.1.4.13), encoded by MetaCyc_GJOX_923_MONOMER.

Genes: BMEA_A0477, MetaCyc_GJOX_458_MONOMER, BMEA_A2053, BMEA_A2212, MetaCyc_GJOX_2154_MONOMER, BMEA_A0814, BMEA_B0576, MetaCyc_GJOX_2747_MONOMER, MetaCyc_GJOX_786_MONOMER, BMEA_A1055, MetaCyc_GJOX_1024_MONOMER, BMEA_B0545, MetaCyc_GJOX_2716_MONOMER, BMEA_A1942, MetaCyc_GJOX_3005_MONOMER, MetaCyc_GJOX_199_MONOMER, MetaCyc_GJOX_1891_MONOMER, BMEA_A0209, BMEA_B0844, BMEA_B0049, BMEA_A1200, MetaCyc_GJOX_1166_MONOMER, MetaCyc_GJOX_2234_MONOMER, MetaCyc_GJOX_1467_MONOMER, BMEA_A0476, MetaCyc_GJOX_457_MONOMER, BMEA_A2189, MetaCyc_GJOX_2131_MONOMER, BMEA_A0734, MetaCyc_GJOX_707_MONOMER, BMEA_B1047, MetaCyc_GJOX_3204_MONOMER, MetaCyc_GJOX_2269_MONOMER, MetaCyc_GJOX_1165_MONOMER, MetaCyc_GJOX_1700_MONOMER, MetaCyc_GJOX_351_MONOMER, MetaCyc_GJOX_2785_MONOMER, MetaCyc_GJOX_923_MONOMER

Subsystem: Glycerophospholipid metabolism